A KEGG organism pathway
Organism: Pseudomonas citronellolis (Prokaryotes > Bacteria > other Gammaproteobacteria > Pseudomonas)
Projected from a reference pathway through KEGG orthologs, so not all of it need apply to this organism.

## Reaction sequence 1
Step 1: Acetyl-[acyl-carrier protein] + Malonyl-[acyl-carrier protein] => Acetoacetyl-[acp]. Acetyl-[acyl-carrier protein] + Malonyl-[acyl-carrier protein] <=> Acetoacetyl-[acp] + CO2 + Acyl-carrier protein (R04355, EC 2.3.1.179, 2.3.1.41). Catalysed by 3-oxoacyl-[acyl-carrier-protein] synthase I: fabB (PcP3B5_40290); 3-oxoacyl-[acyl-carrier-protein] synthase II: fabF_1 (PcP3B5_19670), fabF_2 (PcP3B5_44370).
Step 2: Acetoacetyl-[acp] => (3R)-3-Hydroxybutanoyl-[acyl-carrier protein]. (3R)-3-Hydroxybutanoyl-[acyl-carrier protein] + NADP+ <=> Acetoacetyl-[acp] + NADPH + H+ (R04533, EC 1.1.1.100). Catalysed by 3-oxoacyl-[acyl-carrier protein] reductase: fabG_3 (PcP3B5_12430), fabG_6 (PcP3B5_19650), fabG_9 (PcP3B5_25590), tsaC1_2 (PcP3B5_30250), fabG_11 (PcP3B5_31660), fabG_14 (PcP3B5_34620), bdcA (PcP3B5_36650), fabG_15 (PcP3B5_42350), fabG_16 (PcP3B5_42610), fabG_17 (PcP3B5_42730), budC (PcP3B5_43520), fabG_19 (PcP3B5_55410).
Step 3: (3R)-3-Hydroxybutanoyl-[acyl-carrier protein] => But-2-enoyl-[acyl-carrier protein]. (3R)-3-Hydroxybutanoyl-[acyl-carrier protein] <=> But-2-enoyl-[acyl-carrier protein] + H2O (R04428, EC 4.2.1.59). Catalysed by 3-hydroxyacyl-[acyl-carrier protein] dehydratase / trans-2-decenoyl-[acyl-carrier protein] isomerase: fabA (PcP3B5_40280); 3-hydroxyacyl-[acyl-carrier-protein] dehydratase: fabZ (PcP3B5_47610).
Step 4: But-2-enoyl-[acyl-carrier protein] => Butyryl-[acp]. Butyryl-[acp] + NAD+ <=> But-2-enoyl-[acyl-carrier protein] + NADH + H+ (R04429, EC 1.3.1.9). Catalysed by enoyl-[acyl-carrier protein] reductase I: fabI (PcP3B5_22120); enoyl-[acyl-carrier protein] reductase / trans-2-enoyl-CoA reductase (NAD+): PcP3B5_19840. Alternatively: Butyryl-[acp] + NADP+ <=> But-2-enoyl-[acyl-carrier protein] + NADPH + H+ (R04430, EC 1.3.1.10). Catalysed by enoyl-[acyl-carrier protein] reductase I: fabI.
Step 5: Butyryl-[acp] + Malonyl-[acyl-carrier protein] => 3-Oxohexanoyl-[acp]. Butyryl-[acp] + Malonyl-[acyl-carrier protein] <=> 3-Oxohexanoyl-[acp] + CO2 + Acyl-carrier protein (R04952, EC 2.3.1.179, 2.3.1.41). Catalysed by 3-oxoacyl-[acyl-carrier-protein] synthase I: fabB; 3-oxoacyl-[acyl-carrier-protein] synthase II: fabF_1, fabF_2.
Step 6: 3-Oxohexanoyl-[acp] => (3R)-3-Hydroxyhexanoyl-[acyl-carrier protein]. (3R)-3-Hydroxyhexanoyl-[acyl-carrier protein] + NADP+ <=> 3-Oxohexanoyl-[acp] + NADPH + H+ (R04953, EC 1.1.1.100). Catalysed by 3-oxoacyl-[acyl-carrier protein] reductase: fabG_3, fabG_6, fabG_9, tsaC1_2, fabG_11, fabG_14, bdcA, fabG_15, fabG_16, fabG_17, budC, fabG_19.
Step 7: (3R)-3-Hydroxyhexanoyl-[acyl-carrier protein] => trans-Hex-2-enoyl-[acp]. (3R)-3-Hydroxyhexanoyl-[acyl-carrier protein] <=> trans-Hex-2-enoyl-[acp] + H2O (R04954, EC 4.2.1.59). Catalysed by 3-hydroxyacyl-[acyl-carrier protein] dehydratase / trans-2-decenoyl-[acyl-carrier protein] isomerase: fabA; 3-hydroxyacyl-[acyl-carrier-protein] dehydratase: fabZ.
Step 8: trans-Hex-2-enoyl-[acp] => Hexanoyl-[acp]. Hexanoyl-[acp] + NAD+ <=> trans-Hex-2-enoyl-[acp] + NADH + H+ (R04955, EC 1.3.1.9). Catalysed by enoyl-[acyl-carrier protein] reductase I: fabI; enoyl-[acyl-carrier protein] reductase / trans-2-enoyl-CoA reductase (NAD+): PcP3B5_19840. Alternatively: Hexanoyl-[acp] + NADP+ <=> trans-Hex-2-enoyl-[acp] + NADPH + H+ (R04956, EC 1.3.1.10). Catalysed by enoyl-[acyl-carrier protein] reductase I: fabI.
Step 9: Hexanoyl-[acp] + Malonyl-[acyl-carrier protein] => 3-Oxooctanoyl-[acp]. Hexanoyl-[acp] + Malonyl-[acyl-carrier protein] <=> 3-Oxooctanoyl-[acp] + CO2 + Acyl-carrier protein (R04957, EC 2.3.1.179, 2.3.1.41). Catalysed by 3-oxoacyl-[acyl-carrier-protein] synthase I: fabB; 3-oxoacyl-[acyl-carrier-protein] synthase II: fabF_1, fabF_2.
Step 10: 3-Oxooctanoyl-[acp] => (3R)-3-Hydroxyoctanoyl-[acyl-carrier protein]. (3R)-3-Hydroxyoctanoyl-[acyl-carrier protein] + NADP+ <=> 3-Oxooctanoyl-[acp] + NADPH + H+ (R04536, EC 1.1.1.100). Catalysed by 3-oxoacyl-[acyl-carrier protein] reductase: fabG_3, fabG_6, fabG_9, tsaC1_2, fabG_11, fabG_14, bdcA, fabG_15, fabG_16, fabG_17, budC, fabG_19.
Step 11: (3R)-3-Hydroxyoctanoyl-[acyl-carrier protein] => trans-Oct-2-enoyl-[acp]. (3R)-3-Hydroxyoctanoyl-[acyl-carrier protein] <=> trans-Oct-2-enoyl-[acp] + H2O (R04537, EC 4.2.1.59). Catalysed by 3-hydroxyacyl-[acyl-carrier protein] dehydratase / trans-2-decenoyl-[acyl-carrier protein] isomerase: fabA; 3-hydroxyacyl-[acyl-carrier-protein] dehydratase: fabZ.
Step 12: trans-Oct-2-enoyl-[acp] => Octanoyl-[acp]. Octanoyl-[acp] + NAD+ <=> trans-Oct-2-enoyl-[acp] + NADH + H+ (R04958, EC 1.3.1.9). Catalysed by enoyl-[acyl-carrier protein] reductase I: fabI; enoyl-[acyl-carrier protein] reductase / trans-2-enoyl-CoA reductase (NAD+): PcP3B5_19840. Alternatively: Octanoyl-[acp] + NADP+ <=> trans-Oct-2-enoyl-[acp] + NADPH + H+ (R04959, EC 1.3.1.10). Catalysed by enoyl-[acyl-carrier protein] reductase I: fabI.
Step 13: Octanoyl-[acp] + Malonyl-[acyl-carrier protein] => 3-Oxodecanoyl-[acp]. Octanoyl-[acp] + Malonyl-[acyl-carrier protein] <=> 3-Oxodecanoyl-[acp] + CO2 + Acyl-carrier protein (R04960, EC 2.3.1.179, 2.3.1.41). Catalysed by 3-oxoacyl-[acyl-carrier-protein] synthase I: fabB; 3-oxoacyl-[acyl-carrier-protein] synthase II: fabF_1, fabF_2.
Step 14: 3-Oxodecanoyl-[acp] => (3R)-3-Hydroxydecanoyl-[acyl-carrier protein]. (3R)-3-Hydroxydecanoyl-[acyl-carrier protein] + NADP+ <=> 3-Oxodecanoyl-[acp] + NADPH (R04534, EC 1.1.1.100). Catalysed by 3-oxoacyl-[acyl-carrier protein] reductase: fabG_3, fabG_6, fabG_9, tsaC1_2, fabG_11, fabG_14, bdcA, fabG_15, fabG_16, fabG_17, budC, fabG_19.
Step 15: (3R)-3-Hydroxydecanoyl-[acyl-carrier protein] => trans-Dec-2-enoyl-[acp]. (3R)-3-Hydroxydecanoyl-[acyl-carrier protein] <=> trans-Dec-2-enoyl-[acp] + H2O (R04535, EC 4.2.1.59). Catalysed by 3-hydroxyacyl-[acyl-carrier protein] dehydratase / trans-2-decenoyl-[acyl-carrier protein] isomerase: fabA; 3-hydroxyacyl-[acyl-carrier-protein] dehydratase: fabZ.
Step 16: trans-Dec-2-enoyl-[acp] => Decanoyl-[acp]. Decanoyl-[acp] + NAD+ <=> trans-Dec-2-enoyl-[acp] + NADH + H+ (R04961, EC 1.3.1.9). Catalysed by enoyl-[acyl-carrier protein] reductase I: fabI; enoyl-[acyl-carrier protein] reductase / trans-2-enoyl-CoA reductase (NAD+): PcP3B5_19840. Alternatively: Decanoyl-[acp] + NADP+ <=> trans-Dec-2-enoyl-[acp] + NADPH + H+ (R04962, EC 1.3.1.10). Catalysed by enoyl-[acyl-carrier protein] reductase I: fabI.
Step 17: Decanoyl-[acp] + Malonyl-[acyl-carrier protein] => 3-Oxododecanoyl-[acp]. Decanoyl-[acp] + Malonyl-[acyl-carrier protein] <=> 3-Oxododecanoyl-[acp] + CO2 + Acyl-carrier protein (R04963, EC 2.3.1.179, 2.3.1.41). Catalysed by 3-oxoacyl-[acyl-carrier-protein] synthase I: fabB; 3-oxoacyl-[acyl-carrier-protein] synthase II: fabF_1, fabF_2.
Step 18: 3-Oxododecanoyl-[acp] => (3R)-3-Hydroxydodecanoyl-[acyl-carrier protein]. (3R)-3-Hydroxydodecanoyl-[acyl-carrier protein] + NADP+ <=> 3-Oxododecanoyl-[acp] + NADPH + H+ (R04964, EC 1.1.1.100). Catalysed by 3-oxoacyl-[acyl-carrier protein] reductase: fabG_3, fabG_6, fabG_9, tsaC1_2, fabG_11, fabG_14, bdcA, fabG_15, fabG_16, fabG_17, budC, fabG_19.
Step 19: (3R)-3-Hydroxydodecanoyl-[acyl-carrier protein] => trans-Dodec-2-enoyl-[acp]. (3R)-3-Hydroxydodecanoyl-[acyl-carrier protein] <=> trans-Dodec-2-enoyl-[acp] + H2O (R04965, EC 4.2.1.59). Catalysed by 3-hydroxyacyl-[acyl-carrier protein] dehydratase / trans-2-decenoyl-[acyl-carrier protein] isomerase: fabA; 3-hydroxyacyl-[acyl-carrier-protein] dehydratase: fabZ.
Step 20: trans-Dodec-2-enoyl-[acp] => Dodecanoyl-[acyl-carrier protein]. Dodecanoyl-[acyl-carrier protein] + NAD+ <=> trans-Dodec-2-enoyl-[acp] + NADH + H+ (R04724, EC 1.3.1.9). Catalysed by enoyl-[acyl-carrier protein] reductase I: fabI; enoyl-[acyl-carrier protein] reductase / trans-2-enoyl-CoA reductase (NAD+): PcP3B5_19840. Alternatively: Dodecanoyl-[acyl-carrier protein] + NADP+ <=> trans-Dodec-2-enoyl-[acp] + NADPH + H+ (R04725, EC 1.3.1.10). Catalysed by enoyl-[acyl-carrier protein] reductase I: fabI.
Step 21: Dodecanoyl-[acyl-carrier protein] + Malonyl-[acyl-carrier protein] => 3-Oxotetradecanoyl-[acp]. Dodecanoyl-[acyl-carrier protein] + Malonyl-[acyl-carrier protein] <=> 3-Oxotetradecanoyl-[acp] + CO2 + Acyl-carrier protein (R04726, EC 2.3.1.179, 2.3.1.41). Catalysed by 3-oxoacyl-[acyl-carrier-protein] synthase I: fabB; 3-oxoacyl-[acyl-carrier-protein] synthase II: fabF_1, fabF_2.
Step 22: 3-Oxotetradecanoyl-[acp] => (3R)-3-Hydroxytetradecanoyl-[acyl-carrier protein]. (3R)-3-Hydroxytetradecanoyl-[acyl-carrier protein] + NADP+ <=> 3-Oxotetradecanoyl-[acp] + NADPH + H+ (R04566, EC 1.1.1.100). Catalysed by 3-oxoacyl-[acyl-carrier protein] reductase: fabG_3, fabG_6, fabG_9, tsaC1_2, fabG_11, fabG_14, bdcA, fabG_15, fabG_16, fabG_17, budC, fabG_19.
Step 23: (3R)-3-Hydroxytetradecanoyl-[acyl-carrier protein] => trans-Tetradec-2-enoyl-[acp]. (3R)-3-Hydroxytetradecanoyl-[acyl-carrier protein] <=> trans-Tetradec-2-enoyl-[acp] + H2O (R04568, EC 4.2.1.59). Catalysed by 3-hydroxyacyl-[acyl-carrier protein] dehydratase / trans-2-decenoyl-[acyl-carrier protein] isomerase: fabA; 3-hydroxyacyl-[acyl-carrier-protein] dehydratase: fabZ.
Step 24: trans-Tetradec-2-enoyl-[acp] => Tetradecanoyl-[acp]. Tetradecanoyl-[acp] + NAD+ <=> trans-Tetradec-2-enoyl-[acp] + NADH + H+ (R04966, EC 1.3.1.9). Catalysed by enoyl-[acyl-carrier protein] reductase I: fabI; enoyl-[acyl-carrier protein] reductase / trans-2-enoyl-CoA reductase (NAD+): PcP3B5_19840. Alternatively: Tetradecanoyl-[acp] + NADP+ <=> trans-Tetradec-2-enoyl-[acp] + NADPH + H+ (R04967, EC 1.3.1.10). Catalysed by enoyl-[acyl-carrier protein] reductase I: fabI.
Step 25: Tetradecanoyl-[acp] + Malonyl-[acyl-carrier protein] => 3-Oxohexadecanoyl-[acp]. Tetradecanoyl-[acp] + Malonyl-[acyl-carrier protein] <=> 3-Oxohexadecanoyl-[acp] + CO2 + Acyl-carrier protein (R04968, EC 2.3.1.179, 2.3.1.41). Catalysed by 3-oxoacyl-[acyl-carrier-protein] synthase I: fabB; 3-oxoacyl-[acyl-carrier-protein] synthase II: fabF_1, fabF_2.
Step 26: 3-Oxohexadecanoyl-[acp] => (3R)-3-Hydroxypalmitoyl-[acyl-carrier protein]. (3R)-3-Hydroxypalmitoyl-[acyl-carrier protein] + NADP+ <=> 3-Oxohexadecanoyl-[acp] + NADPH + H+ (R04543, EC 1.1.1.100). Catalysed by 3-oxoacyl-[acyl-carrier protein] reductase: fabG_3, fabG_6, fabG_9, tsaC1_2, fabG_11, fabG_14, bdcA, fabG_15, fabG_16, fabG_17, budC, fabG_19.
Step 27: (3R)-3-Hydroxypalmitoyl-[acyl-carrier protein] => trans-Hexadec-2-enoyl-[acp]. (3R)-3-Hydroxypalmitoyl-[acyl-carrier protein] <=> trans-Hexadec-2-enoyl-[acp] + H2O (R04544, EC 4.2.1.59). Catalysed by 3-hydroxyacyl-[acyl-carrier protein] dehydratase / trans-2-decenoyl-[acyl-carrier protein] isomerase: fabA; 3-hydroxyacyl-[acyl-carrier-protein] dehydratase: fabZ.
Step 28: trans-Hexadec-2-enoyl-[acp] => Hexadecanoyl-[acp]. Hexadecanoyl-[acp] + NAD+ <=> trans-Hexadec-2-enoyl-[acp] + NADH + H+ (R04969, EC 1.3.1.9). Catalysed by enoyl-[acyl-carrier protein] reductase I: fabI; enoyl-[acyl-carrier protein] reductase / trans-2-enoyl-CoA reductase (NAD+): PcP3B5_19840. Alternatively: Hexadecanoyl-[acp] + NADP+ <=> trans-Hexadec-2-enoyl-[acp] + NADPH + H+ (R04970, EC 1.3.1.10). Catalysed by enoyl-[acyl-carrier protein] reductase I: fabI.

## Reaction sequence 2
Step 1: Palmitoyl-CoA => trans-Hexadec-2-enoyl-CoA. Palmitoyl-CoA + FAD <=> trans-Hexadec-2-enoyl-CoA + FADH2 (R01279, EC 1.3.8.7, 1.3.8.8, 1.3.99.-). Catalysed by acyl-CoA dehydrogenase: acdA_1 (PcP3B5_02200), mmgC_8 (PcP3B5_24260), bbsG (PcP3B5_24320), PcP3B5_31070, acrC_4 (PcP3B5_42240), acrC_5 (PcP3B5_57470); long-chain-acyl-CoA dehydrogenase: mmgC_5 (PcP3B5_11960), mmgC_6 (PcP3B5_15090), mmgC_12 (PcP3B5_42220); acyl-CoA dehydrogenase: fadE (PcP3B5_20920).
Step 2: trans-Hexadec-2-enoyl-CoA <=> (S)-3-Hydroxyhexadecanoyl-CoA. (S)-3-Hydroxyhexadecanoyl-CoA <=> trans-Hexadec-2-enoyl-CoA + H2O (R04738, EC 4.2.1.17). Catalysed by enoyl-CoA hydratase: paaF_4 (PcP3B5_34000); 3-hydroxyacyl-CoA dehydrogenase / enoyl-CoA hydratase / 3-hydroxybutyryl-CoA epimerase: fadJ_2 (PcP3B5_38490); 3-hydroxyacyl-CoA dehydrogenase / enoyl-CoA hydratase / 3-hydroxybutyryl-CoA epimerase / enoyl-CoA isomerase: fadB_2 (PcP3B5_19130).
Step 3: (S)-3-Hydroxyhexadecanoyl-CoA <=> 3-Oxopalmitoyl-CoA. (S)-3-Hydroxyhexadecanoyl-CoA + NAD+ <=> 3-Oxopalmitoyl-CoA + NADH + H+ (R04737, EC 1.1.1.35). Catalysed by 3-hydroxyacyl-CoA dehydrogenase / enoyl-CoA hydratase / 3-hydroxybutyryl-CoA epimerase: fadJ_2; 3-hydroxyacyl-CoA dehydrogenase / enoyl-CoA hydratase / 3-hydroxybutyryl-CoA epimerase / enoyl-CoA isomerase: fadB_2; 3-hydroxyacyl-CoA dehydrogenase: fadJ_1 (PcP3B5_00660).
Step 4: 3-Oxopalmitoyl-CoA <=> Tetradecanoyl-CoA + Acetyl-CoA. Tetradecanoyl-CoA + Acetyl-CoA <=> CoA + 3-Oxopalmitoyl-CoA (R03991, EC 2.3.1.16). Catalysed by acetyl-CoA acyltransferase: fadA_1 (PcP3B5_19140), fadA_3 (PcP3B5_38640), fadA_4 (PcP3B5_42290).
Step 5: Tetradecanoyl-CoA => trans-Tetradec-2-enoyl-CoA. Tetradecanoyl-CoA + FAD <=> trans-Tetradec-2-enoyl-CoA + FADH2 (R03990, EC 1.3.8.7, 1.3.8.8, 1.3.99.-). Catalysed by acyl-CoA dehydrogenase: acdA_1, mmgC_8, bbsG, PcP3B5_31070, acrC_4, acrC_5; long-chain-acyl-CoA dehydrogenase: mmgC_5, mmgC_6, mmgC_12; acyl-CoA dehydrogenase: fadE.
Step 6: trans-Tetradec-2-enoyl-CoA <=> (S)-3-Hydroxytetradecanoyl-CoA. (S)-3-Hydroxytetradecanoyl-CoA <=> trans-Tetradec-2-enoyl-CoA + H2O (R04740, EC 4.2.1.17). Catalysed by enoyl-CoA hydratase: paaF_4; 3-hydroxyacyl-CoA dehydrogenase / enoyl-CoA hydratase / 3-hydroxybutyryl-CoA epimerase: fadJ_2; 3-hydroxyacyl-CoA dehydrogenase / enoyl-CoA hydratase / 3-hydroxybutyryl-CoA epimerase / enoyl-CoA isomerase: fadB_2.
Step 7: (S)-3-Hydroxytetradecanoyl-CoA <=> 3-Oxotetradecanoyl-CoA. (S)-3-Hydroxytetradecanoyl-CoA + NAD+ <=> 3-Oxotetradecanoyl-CoA + NADH (R04739, EC 1.1.1.35). Catalysed by 3-hydroxyacyl-CoA dehydrogenase / enoyl-CoA hydratase / 3-hydroxybutyryl-CoA epimerase: fadJ_2; 3-hydroxyacyl-CoA dehydrogenase / enoyl-CoA hydratase / 3-hydroxybutyryl-CoA epimerase / enoyl-CoA isomerase: fadB_2; 3-hydroxyacyl-CoA dehydrogenase: fadJ_1.
Step 8: 3-Oxotetradecanoyl-CoA <=> Lauroyl-CoA + Acetyl-CoA. Lauroyl-CoA + Acetyl-CoA <=> CoA + 3-Oxotetradecanoyl-CoA (R03858, EC 2.3.1.16). Catalysed by acetyl-CoA acyltransferase: fadA_1, fadA_3, fadA_4.
Step 9: Lauroyl-CoA => 2-trans-Dodecenoyl-CoA. Lauroyl-CoA + FAD <=> 2-trans-Dodecenoyl-CoA + FADH2 (R03857, EC 1.3.8.7, 1.3.8.8, 1.3.99.-). Catalysed by acyl-CoA dehydrogenase: acdA_1, mmgC_8, bbsG, PcP3B5_31070, acrC_4, acrC_5; long-chain-acyl-CoA dehydrogenase: mmgC_5, mmgC_6, mmgC_12; acyl-CoA dehydrogenase: fadE.
Step 10: 2-trans-Dodecenoyl-CoA <=> (S)-3-Hydroxydodecanoyl-CoA. (S)-3-Hydroxydodecanoyl-CoA <=> 2-trans-Dodecenoyl-CoA + H2O (R04170, EC 4.2.1.17). Catalysed by enoyl-CoA hydratase: paaF_4; 3-hydroxyacyl-CoA dehydrogenase / enoyl-CoA hydratase / 3-hydroxybutyryl-CoA epimerase: fadJ_2; 3-hydroxyacyl-CoA dehydrogenase / enoyl-CoA hydratase / 3-hydroxybutyryl-CoA epimerase / enoyl-CoA isomerase: fadB_2.
Step 11: (S)-3-Hydroxydodecanoyl-CoA <=> 3-Oxododecanoyl-CoA. (S)-3-Hydroxydodecanoyl-CoA + NAD+ <=> 3-Oxododecanoyl-CoA + NADH + H+ (R04741, EC 1.1.1.35). Catalysed by 3-hydroxyacyl-CoA dehydrogenase / enoyl-CoA hydratase / 3-hydroxybutyryl-CoA epimerase: fadJ_2; 3-hydroxyacyl-CoA dehydrogenase / enoyl-CoA hydratase / 3-hydroxybutyryl-CoA epimerase / enoyl-CoA isomerase: fadB_2; 3-hydroxyacyl-CoA dehydrogenase: fadJ_1.
Step 12: 3-Oxododecanoyl-CoA <=> Decanoyl-CoA + Acetyl-CoA. Decanoyl-CoA + Acetyl-CoA <=> CoA + 3-Oxododecanoyl-CoA (R04742, EC 2.3.1.16). Catalysed by acetyl-CoA acyltransferase: fadA_1, fadA_3, fadA_4.
Step 13: Decanoyl-CoA => trans-Dec-2-enoyl-CoA. Decanoyl-CoA + FAD <=> trans-Dec-2-enoyl-CoA + FADH2 (R04754, EC 1.3.8.7, 1.3.8.8, 1.3.99.-). Catalysed by acyl-CoA dehydrogenase: acdA_1, mmgC_8, bbsG, PcP3B5_31070, acrC_4, acrC_5; long-chain-acyl-CoA dehydrogenase: mmgC_5, mmgC_6, mmgC_12; acyl-CoA dehydrogenase: fadE.
Step 14: trans-Dec-2-enoyl-CoA <=> (S)-Hydroxydecanoyl-CoA. (S)-Hydroxydecanoyl-CoA <=> trans-Dec-2-enoyl-CoA + H2O (R04744, EC 4.2.1.17). Catalysed by enoyl-CoA hydratase: paaF_4; 3-hydroxyacyl-CoA dehydrogenase / enoyl-CoA hydratase / 3-hydroxybutyryl-CoA epimerase: fadJ_2; 3-hydroxyacyl-CoA dehydrogenase / enoyl-CoA hydratase / 3-hydroxybutyryl-CoA epimerase / enoyl-CoA isomerase: fadB_2.
Step 15: (S)-Hydroxydecanoyl-CoA <=> 3-Oxodecanoyl-CoA. (S)-Hydroxydecanoyl-CoA + NAD+ <=> 3-Oxodecanoyl-CoA + NADH + H+ (R04743, EC 1.1.1.35). Catalysed by 3-hydroxyacyl-CoA dehydrogenase: fadJ_1.
Step 16: 3-Oxodecanoyl-CoA <=> Octanoyl-CoA + Acetyl-CoA. Octanoyl-CoA + Acetyl-CoA <=> CoA + 3-Oxodecanoyl-CoA (R03778, EC 2.3.1.16). Catalysed by acetyl-CoA acyltransferase: fadA_1, fadA_3, fadA_4.
Step 17: Octanoyl-CoA => trans-Oct-2-enoyl-CoA. Octanoyl-CoA + FAD <=> trans-Oct-2-enoyl-CoA + FADH2 (R03777, EC 1.3.8.7, 1.3.8.8, 1.3.99.-). Catalysed by acyl-CoA dehydrogenase: acdA_1, mmgC_8, bbsG, PcP3B5_31070, acrC_4, acrC_5; long-chain-acyl-CoA dehydrogenase: mmgC_5, mmgC_6, mmgC_12; acyl-CoA dehydrogenase: fadE.
Step 18: trans-Oct-2-enoyl-CoA <=> (S)-3-Hydroxyoctanoyl-CoA. (S)-3-Hydroxyoctanoyl-CoA <=> trans-Oct-2-enoyl-CoA + H2O (R04746, EC 4.2.1.17). Catalysed by enoyl-CoA hydratase: paaF_4; 3-hydroxyacyl-CoA dehydrogenase / enoyl-CoA hydratase / 3-hydroxybutyryl-CoA epimerase: fadJ_2; 3-hydroxyacyl-CoA dehydrogenase / enoyl-CoA hydratase / 3-hydroxybutyryl-CoA epimerase / enoyl-CoA isomerase: fadB_2.
Step 19: (S)-3-Hydroxyoctanoyl-CoA <=> 3-Oxooctanoyl-CoA. (S)-3-Hydroxyoctanoyl-CoA + NAD+ <=> 3-Oxooctanoyl-CoA + NADH + H+ (R04745, EC 1.1.1.35). Catalysed by 3-hydroxyacyl-CoA dehydrogenase / enoyl-CoA hydratase / 3-hydroxybutyryl-CoA epimerase: fadJ_2; 3-hydroxyacyl-CoA dehydrogenase / enoyl-CoA hydratase / 3-hydroxybutyryl-CoA epimerase / enoyl-CoA isomerase: fadB_2; 3-hydroxyacyl-CoA dehydrogenase: fadJ_1.
Step 20: 3-Oxooctanoyl-CoA <=> Hexanoyl-CoA + Acetyl-CoA. Hexanoyl-CoA + Acetyl-CoA <=> CoA + 3-Oxooctanoyl-CoA (R04747, EC 2.3.1.16). Catalysed by acetyl-CoA acyltransferase: fadA_1, fadA_3, fadA_4.
Step 21: Hexanoyl-CoA => trans-Hex-2-enoyl-CoA. Hexanoyl-CoA + FAD <=> trans-Hex-2-enoyl-CoA + FADH2 (R04751, EC 1.3.8.1, 1.3.8.7, 1.3.8.8, 1.3.99.-). Catalysed by butyryl-CoA dehydrogenase: mmgC_10 (PcP3B5_30330); acyl-CoA dehydrogenase: acdA_1, mmgC_8, bbsG, PcP3B5_31070, acrC_4, acrC_5; long-chain-acyl-CoA dehydrogenase: mmgC_5, mmgC_6, mmgC_12; acyl-CoA dehydrogenase: fadE.
Step 22: trans-Hex-2-enoyl-CoA <=> (S)-Hydroxyhexanoyl-CoA. (S)-Hydroxyhexanoyl-CoA <=> trans-Hex-2-enoyl-CoA + H2O (R04749, EC 4.2.1.17). Catalysed by enoyl-CoA hydratase: paaF_4; 3-hydroxyacyl-CoA dehydrogenase / enoyl-CoA hydratase / 3-hydroxybutyryl-CoA epimerase: fadJ_2; 3-hydroxyacyl-CoA dehydrogenase / enoyl-CoA hydratase / 3-hydroxybutyryl-CoA epimerase / enoyl-CoA isomerase: fadB_2.
Step 23: (S)-Hydroxyhexanoyl-CoA <=> 3-Oxohexanoyl-CoA. (S)-Hydroxyhexanoyl-CoA + NAD+ <=> 3-Oxohexanoyl-CoA + NADH + H+ (R04748, EC 1.1.1.35). Catalysed by 3-hydroxyacyl-CoA dehydrogenase / enoyl-CoA hydratase / 3-hydroxybutyryl-CoA epimerase: fadJ_2; 3-hydroxyacyl-CoA dehydrogenase / enoyl-CoA hydratase / 3-hydroxybutyryl-CoA epimerase / enoyl-CoA isomerase: fadB_2; 3-hydroxyacyl-CoA dehydrogenase: fadJ_1.
Step 24: 3-Oxohexanoyl-CoA <=> Butanoyl-CoA + Acetyl-CoA. Acetyl-CoA + Butanoyl-CoA <=> CoA + 3-Oxohexanoyl-CoA (R01177, EC 2.3.1.16, 2.3.1.9). Catalysed by acetyl-CoA C-acetyltransferase: thlA_1 (PcP3B5_09930), bktB (PcP3B5_25250), thlA_2 (PcP3B5_30320), thlA_3 (PcP3B5_30390), fadA_2 (PcP3B5_38500), phbA (PcP3B5_42830), thlA_4 (PcP3B5_54050), fadI (PcP3B5_55400); acetyl-CoA acyltransferase: fadA_1, fadA_3, fadA_4.
Step 25: Butanoyl-CoA <=> Crotonoyl-CoA. Butanoyl-CoA + FAD <=> FADH2 + Crotonoyl-CoA (R01175, EC 1.3.8.1, 1.3.8.7, 1.3.99.-). Catalysed by butyryl-CoA dehydrogenase: mmgC_10; acyl-CoA dehydrogenase: acdA_1, mmgC_8, bbsG, PcP3B5_31070, acrC_4, acrC_5; acyl-CoA dehydrogenase: fadE.
Step 26: Crotonoyl-CoA <=> (S)-3-Hydroxybutanoyl-CoA. (S)-3-Hydroxybutanoyl-CoA <=> Crotonoyl-CoA + H2O (R03026, EC 4.2.1.17). Catalysed by enoyl-CoA hydratase: paaF_4; 3-hydroxyacyl-CoA dehydrogenase / enoyl-CoA hydratase / 3-hydroxybutyryl-CoA epimerase: fadJ_2; 3-hydroxyacyl-CoA dehydrogenase / enoyl-CoA hydratase / 3-hydroxybutyryl-CoA epimerase / enoyl-CoA isomerase: fadB_2.
Step 27: (S)-3-Hydroxybutanoyl-CoA <=> Acetoacetyl-CoA. (S)-3-Hydroxybutanoyl-CoA + NAD+ <=> Acetoacetyl-CoA + NADH + H+ (R01975, EC 1.1.1.35). Catalysed by 3-hydroxyacyl-CoA dehydrogenase / enoyl-CoA hydratase / 3-hydroxybutyryl-CoA epimerase: fadJ_2; 3-hydroxyacyl-CoA dehydrogenase / enoyl-CoA hydratase / 3-hydroxybutyryl-CoA epimerase / enoyl-CoA isomerase: fadB_2; 3-hydroxyacyl-CoA dehydrogenase: fadJ_1.
Step 28: Acetoacetyl-CoA <=> Acetyl-CoA. 2 Acetyl-CoA <=> CoA + Acetoacetyl-CoA (R00238, EC 2.3.1.16, 2.3.1.9). Catalysed by acetyl-CoA C-acetyltransferase: thlA_1, bktB, thlA_2, thlA_3, fadA_2, phbA, thlA_4, fadI; acetyl-CoA acyltransferase: fadA_1, fadA_3, fadA_4.

## Reaction sequence 3 (genes listed for only part of it)
Step 1: Acetyl-CoA => Malonyl-CoA. ATP + Acetyl-CoA + HCO3- <=> ADP + Orthophosphate + Malonyl-CoA (R00742, EC 6.4.1.2). Catalysed by acetyl-CoA carboxylase, biotin carboxylase subunit: accC_2 (PcP3B5_55940); acetyl-CoA carboxylase carboxyl transferase subunit alpha: accA (PcP3B5_47560); acetyl-CoA carboxylase carboxyl transferase subunit beta: accD (PcP3B5_17820); acetyl-CoA carboxylase biotin carboxyl carrier protein: accB (PcP3B5_55930).
Step 2: Malonyl-CoA => Malonyl-[acyl-carrier protein]. Malonyl-CoA + Acyl-carrier protein <=> CoA + Malonyl-[acyl-carrier protein] (R01626, EC 2.3.1.39). Catalysed by [acyl-carrier-protein] S-malonyltransferase: fabD (PcP3B5_19640).
Step 3: From the substrate of step 1: Acetyl-CoA => Acetyl-[acyl-carrier protein]. Reaction R01624. No gene is listed for this step.
Step 4: Acetyl-[acyl-carrier protein] + Malonyl-[acyl-carrier protein] => Acetoacetyl-[acp]. Reaction R04355 (fabB, fabF_1, fabF_2), as in step 1 of reaction sequence 1.
Alternative to steps 3-4: Acetyl-CoA + Malonyl-[acyl-carrier protein] => Acetoacetyl-[acp]. Acetyl-CoA + Malonyl-[acyl-carrier protein] <=> Acetoacetyl-[acp] + CoA + CO2 (R10707, EC 2.3.1.180). Catalysed by acetoacetyl-[acyl-carrier protein] synthase: fabF_3 (PcP3B5_59230).

## Further reactions
Hexadecanoic acid => Palmitoyl-CoA. ATP + Hexadecanoic acid + CoA <=> AMP + Palmitoyl-CoA + Diphosphate (R01280, EC 6.2.1.3). Catalysed by long-chain-fatty-acid---CoA ligase: fadD_1 (PcP3B5_00620), fadD_2 (PcP3B5_14940), fadD_3 (PcP3B5_14950), fadD_4 (PcP3B5_33130), PcP3B5_40220, fadD_6 (PcP3B5_54640).
Hexadecanoyl-[acp] => 3-Oxostearoyl-[acp]. Hexadecanoyl-[acp] + Malonyl-[acyl-carrier protein] <=> 3-Oxostearoyl-[acp] + Acyl-carrier protein + CO2 (R07762, EC 2.3.1.179, 2.3.1.41). Catalysed by 3-oxoacyl-[acyl-carrier-protein] synthase I: fabB; 3-oxoacyl-[acyl-carrier-protein] synthase II: fabF_1, fabF_2.
3-Oxostearoyl-[acp] => (3R)-3-Hydroxyoctadecanoyl-[acyl-carrier protein]. 3-Oxostearoyl-[acp] + NADPH + H+ <=> (3R)-3-Hydroxyoctadecanoyl-[acyl-carrier protein] + NADP+ (R07763, EC 1.1.1.100). Catalysed by 3-oxoacyl-[acyl-carrier protein] reductase: fabG_3, fabG_6, fabG_9, tsaC1_2, fabG_11, fabG_14, bdcA, fabG_15, fabG_16, fabG_17, budC, fabG_19.
(3R)-3-Hydroxyoctadecanoyl-[acyl-carrier protein] => (2E)-Octadecenoyl-[acp]. (3R)-3-Hydroxyoctadecanoyl-[acyl-carrier protein] <=> (2E)-Octadecenoyl-[acp] + H2O (R07764, EC 2.3.1.-, 4.2.1.-). Catalysed by 3-hydroxyacyl-[acyl-carrier-protein] dehydratase: fabZ.
(2E)-Octadecenoyl-[acp] => Octadecanoyl-[acyl-carrier protein]. (2E)-Octadecenoyl-[acp] + NADH + H+ <=> Octadecanoyl-[acyl-carrier protein] + NAD+ (R07765, EC 1.3.1.9). Catalysed by enoyl-[acyl-carrier protein] reductase I: fabI.
Links Stearoyl-CoA and Oleoyl-CoA. Stearoyl-CoA + 2 Ferrocytochrome b5 + Oxygen + 2 H+ <=> Oleoyl-CoA + 2 Ferricytochrome b5 + 2 H2O (R02222, EC 1.14.19.1). Catalysed by stearoyl-CoA desaturase (Delta-9 desaturase): PcP3B5_59870.
Links Stearoyl-CoA and Oleoyl-CoA. Stearoyl-CoA + NADPH + H+ + Oxygen <=> Oleoyl-CoA + NADP+ + 2 H2O (R12048, EC 1.14.19.-). Catalysed by NADPH-dependent stearoyl-CoA 9-desaturase: desA3 (PcP3B5_56390); stearoyl-CoA 9-desaturase NADPH oxidoreductase: PcP3B5_56400.

This pathway is Fatty acid metabolism - Pseudomonas citronellolis.
KEGG pathway pcq01212
Class: Pathway map

## Modules complete in this genome
beta-Oxidation, acyl-CoA synthesis (M00086)
Fatty acid biosynthesis, initiation (M00082)
Fatty acid biosynthesis, elongation (M00083)
beta-Oxidation (M00087)

## Related pathways
Citrate cycle (TCA cycle)
